L-carnitine degradation III in Nostoc punctiforme
Subsystem of Nostoc-punctiforme (paromita98/RECONSTRUCTION-OF-GENOME-SCALE-METABOLIC-MODEL), a genome-scale metabolic model of Nostoc punctiforme. It holds 4 reactions and 3 genes.

1. (S)-malate:NAD+ oxidoreductase (decarboxylating), EC 1.1.1.38
   NAD + L-Malate → CO2 + Pyruvate + NADH  (cytosol)
   Genes: NC_010628_1_1214588_1215763

2. oxaloacetate carboxy-lyase (pyruvate-forming), EC 1.1.1.38
   H+ + Oxaloacetate → CO2 + Pyruvate  (cytosol)
   Genes: NC_010628_1_1214588_1215763

3. Acetaldehyde:NADP+ oxidoreductase, EC 1.2.1.5
   H2O + NADP + Acetaldehyde → 2 H+ + NADPH + Acetate  (cytosol)
   Genes: NC_010628_1_1438406_1439881

4. 6-Oxohexanoate:NADP oxidoreductase, EC 1.2.1.63
   H2O + NADP + 6-Oxohexanoate ⇌ 2 H+ + NADPH + Adipate  (cytosol)
   Genes: NC_010628_1_1438451_1439875

Genes: NC_010628_1_1214588_1215763, NC_010628_1_1438406_1439881, NC_010628_1_1438451_1439875